ANDROGEN AND ESTROGEN SYNTHESIS AND METABOLISM in Homo sapiens
Subsystem of Recon3_3 (opencobra/COBRA.papers), a genome-scale metabolic model of Homo sapiens. It holds 68 reactions and 51 genes.
The model file names no subsystems; reactions are grouped by the subsystem or pathway that their identifiers have in BiGG, VMH, KEGG or MetaCyc, so a group may be only a fragment of its pathway.

1. Quinine 3-Monooxygenase, EC 1.14.13.67
   Oxygen + H+ + NADPH + Estrone → H2O + NADP+ + 4-Hydroxyestrone  (cytosol)
   Evidence: PMID 1449532, 9380738

2. Catechol O-Methyltransferase, EC 2.1.1.6
   S-Adenosyl-L-Methionine + 4-Hydroxyestrone ⇌ H+ + S-Adenosyl-L-Homocysteine + 4-Methoxyestrone  (cytosol)
   Evidence: PMID 11559542, 9380738

3. Catechol O-Methyltransferase, EC 2.1.1.6
   S-Adenosyl-L-Methionine + 2-Hydroxyestradiol ⇌ H+ + S-Adenosyl-L-Homocysteine + 2-Hydroxy-3-Methoxy-17Beta-Estradiol  (cytosol)
   Evidence: PMID 11559542, 9380738

4. Catechol O-Methyltransferase, EC 2.1.1.6
   S-Adenosyl-L-Methionine + 4-Hydroxyestradiol ⇌ H+ + S-Adenosyl-L-Homocysteine + 4-Methoxy-17Beta-Estradiol  (cytosol)
   Evidence: PMID 11559542, 9380738

5. Catechol O-Methyltransferase, EC 2.1.1.6
   S-Adenosyl-L-Methionine + 2-Hydroxyestrone ⇌ H+ + S-Adenosyl-L-Homocysteine + 2-Methoxyestrone  (cytosol)
   Evidence: PMID 11559542, 9380738

6. Catechol O-Methyltransferase, EC 2.1.1.6
   S-Adenosyl-L-Methionine + 2-Hydroxyestrone ⇌ H+ + S-Adenosyl-L-Homocysteine + 2-Hydroxy-3-Methoxyestrone  (cytosol)
   Evidence: PMID 11559542, 9380738

7. Catechol O-Methyltransferase, EC 2.1.1.6
   S-Adenosyl-L-Methionine + 2-Hydroxyestradiol ⇌ H+ + S-Adenosyl-L-Homocysteine + 2-Methoxyestradiol-17Beta  (cytosol)
   Evidence: PMID 11559542

8. Quinine 3-Monooxygenase, EC 1.14.13.67
   H+ + Oxygen + NADPH + Estrone → H2O + NADP+ + 4-Hydroxyestrone  (lysosome)
   Evidence: PMID 1449532, 9380738

9. Quinine 3-Monooxygenase, EC 1.14.13.67
   Oxygen + H+ + NADPH + Estrone → H2O + NADP+ + 4-Hydroxyestrone  (endoplasmic reticulum)
   Genes: CYP3A4
   Evidence: PMID 1449532, 9380738

10. Quinine 3-Monooxygenase, EC 1.14.13.67
   Oxygen + H+ + NADPH + Estrone → H2O + NADP+ + 2-Hydroxyestrone  (cytosol)
   Evidence: PMID 1449532, 9380738

11. Quinine 3-Monooxygenase, EC 1.14.13.67
   H+ + Oxygen + NADPH + Estrone → H2O + NADP+ + 2-Hydroxyestrone  (lysosome)
   Evidence: PMID 1449532, 9380738

12. Quinine 3-Monooxygenase, EC 1.14.13.67
   Oxygen + H+ + NADPH + Estrone → H2O + NADP+ + 2-Hydroxyestrone  (endoplasmic reticulum)
   Genes: CYP3A4
   Evidence: PMID 1449532, 9380738

13. Catechol O-Methyltransferase, EC 2.1.1.6
   S-Adenosyl-L-Methionine + 2-Hydroxyestrone ⇌ S-Adenosyl-L-Homocysteine + H+ + 2-Methoxyestrone  (endoplasmic reticulum)
   Evidence: PMID 11559542, 9380738

14. Quinine 3-Monooxygenase, EC 1.14.13.67
   Oxygen + H+ + NADPH + Estradiol → H2O + NADP+ + 4-Hydroxyestradiol  (cytosol)
   Evidence: PMID 1449532, 9380738

15. Peroxidase, EC 1.11.1.7, 1.11.1.8, 1.11.2.2
   2 H2O + 17Beta-Estradiol-3,4-Semiquinone ⇌ Hydrogen Peroxide + 4-Hydroxyestradiol  (cytosol)
   Genes: MPO or TPO or PRDX6 or LPO or EPX

16. Glutathione Transferase, EC 2.5.1.18
   Reduced Glutathione + 17Beta-Estradiol-2,3-Quinone ⇌ 2-Hydroxy-17Beta-Estradiol-4-S-Glutathione  (mitochondrion)
   Genes: GSTZ1 or MGST1 or GSTK1
   Evidence: PMID 9705753

17. Glutathione Transferase, EC 2.5.1.18
   Reduced Glutathione + 17Beta-Estradiol-2,3-Quinone ⇌ 2-Hydroxy-17Beta-Estradiol-4-S-Glutathione  (endoplasmic reticulum)
   Genes: MGST3 or MGST2 or MGST1
   Evidence: PMID 9705753

18. Glutathione Transferase, EC 2.5.1.18
   Reduced Glutathione + 17Beta-Estradiol-2,3-Quinone ⇌ 2-Hydroxy-17Beta-Estradiol-4-S-Glutathione  (peroxisome)
   Genes: GSTK1
   Evidence: PMID 9705753

19. RE1699, EC 2.7.1.21
   2 H2O + 3 Oxygen + Estrone-2,3-Semiquinone → 4 H+ + 4 Superoxide + Estrone-2,3-Quinone  (cytosol)
   Evidence: PMID 9380738

20. Glutathione Transferase, EC 2.5.1.18
   Reduced Glutathione + Estrone-2,3-Quinone ⇌ 2-Hydroxyestrone-1-S-Glutathione  (cytosol)
   Evidence: PMID 12119004, 9380738

21. Glutathione Transferase, EC 2.5.1.18
   Reduced Glutathione + Estrone-2,3-Quinone ⇌ 2-Hydroxyestrone-4-S-Glutathione  (cytosol)
   Evidence: PMID 9380738

22. RE1700, EC 2.3.1.16
   2 H2O + 3 Oxygen + Estrone-3,4-Semiquinone → 4 H+ + 4 Superoxide + Estrone-3,4-Quinone  (cytosol)
   Evidence: PMID 9380738

23. Glutathione Transferase, EC 2.5.1.18
   Reduced Glutathione + Estrone-3,4-Quinone ⇌ 4-Hydroxyestrone-2-S-Glutathione  (cytosol)
   Evidence: PMID 12119004, 9380738

24. RE1701, EC 2.3.1.16
   2 H2O + 3 Oxygen + 17Beta-Estradiol-2,3-Semiquinone → 4 H+ + 4 Superoxide + 17Beta-Estradiol-2,3-Quinone  (cytosol)
   Evidence: PMID 9380738

25. Glutathione Transferase, EC 2.5.1.18
   Reduced Glutathione + 17Beta-Estradiol-2,3-Quinone ⇌ 2-Hydroxy-17Beta-Estradiol-4-S-Glutathione  (cytosol)
   Evidence: PMID 9705753

26. Glutathione Transferase, EC 2.5.1.18
   Reduced Glutathione + 17Beta-Estradiol-2,3-Quinone ⇌ 2-Hydroxy-17Beta-Estradiol-1-S-Glutathione  (cytosol)
   Evidence: PMID 9380738

27. RE1702, EC 2.3.1.16
   2 H2O + 3 Oxygen + 17Beta-Estradiol-3,4-Semiquinone → 4 H+ + 4 Superoxide + 17Beta-Estradiol-3,4-Quinone  (cytosol)
   Evidence: PMID 9380738

28. Glutathione Transferase, EC 2.5.1.18
   Reduced Glutathione + 17Beta-Estradiol-3,4-Quinone ⇌ 4-Hydroxy-17Beta-Estradiol-2-S-Glutathione  (cytosol)
   Evidence: PMID 12119004, 9380738

29. Glutathione Transferase, EC 2.5.1.18
   Reduced Glutathione + Estrone-2,3-Quinone ⇌ 2-Hydroxyestrone-1-S-Glutathione  (mitochondrion)
   Genes: GSTZ1 or MGST1 or GSTK1
   Evidence: PMID 12119004, 9380738

30. Glutathione Transferase, EC 2.5.1.18
   Reduced Glutathione + Estrone-2,3-Quinone ⇌ 2-Hydroxyestrone-1-S-Glutathione  (endoplasmic reticulum)
   Genes: MGST3 or MGST2 or MGST1
   Evidence: PMID 12119004, 9380738

31. Glutathione Transferase, EC 2.5.1.18
   Reduced Glutathione + Estrone-2,3-Quinone ⇌ 2-Hydroxyestrone-1-S-Glutathione  (peroxisome)
   Genes: GSTK1
   Evidence: PMID 12119004, 9380738

32. Glutathione Transferase, EC 2.5.1.18
   Reduced Glutathione + 17Beta-Estradiol-3,4-Quinone ⇌ 4-Hydroxy-17Beta-Estradiol-2-S-Glutathione  (mitochondrion)
   Genes: GSTZ1 or MGST1 or GSTK1
   Evidence: PMID 12119004, 9380738

33. Glutathione Transferase, EC 2.5.1.18
   Reduced Glutathione + 17Beta-Estradiol-3,4-Quinone ⇌ 4-Hydroxy-17Beta-Estradiol-2-S-Glutathione  (endoplasmic reticulum)
   Genes: MGST3 or MGST2 or MGST1
   Evidence: PMID 12119004, 9380738

34. Glutathione Transferase, EC 2.5.1.18
   Reduced Glutathione + 17Beta-Estradiol-3,4-Quinone ⇌ 4-Hydroxy-17Beta-Estradiol-2-S-Glutathione  (peroxisome)
   Genes: GSTK1
   Evidence: PMID 12119004, 9380738

35. Glutathione Transferase, EC 2.5.1.18
   Reduced Glutathione + Estrone-3,4-Quinone ⇌ 4-Hydroxyestrone-2-S-Glutathione  (mitochondrion)
   Genes: GSTZ1 or MGST1 or GSTK1
   Evidence: PMID 12119004, 9380738

36. Glutathione Transferase, EC 2.5.1.18
   Reduced Glutathione + Estrone-3,4-Quinone ⇌ 4-Hydroxyestrone-2-S-Glutathione  (endoplasmic reticulum)
   Genes: MGST3 or MGST2 or MGST1
   Evidence: PMID 12119004, 9380738

37. Glutathione Transferase, EC 2.5.1.18
   Reduced Glutathione + Estrone-3,4-Quinone ⇌ 4-Hydroxyestrone-2-S-Glutathione  (peroxisome)
   Genes: GSTK1
   Evidence: PMID 12119004, 9380738

38. Unspecific Monooxygenase, EC 1.14.14.1
   Oxygen + H+ + NADPH + Estrone → H2O + NADP+ + 16Alpha-Hydroxyestrone  (cytosol)
   Evidence: PMID 10337002, 12038704

39. Unspecific Monooxygenase, EC 1.14.14.1
   Oxygen + H+ + NADPH + Estrone → H2O + NADP+ + 16Alpha-Hydroxyestrone  (endoplasmic reticulum)
   Genes: CYP1A1 or CYP1A2 or CYP2E1 or CYP3A4 or CYP2C8 or CYP2D6 or CYP2A6 or CYP19A1 or CYP2C9 or CYP4B1 or CYP2B6 or CYP3A5 or CYP2A7 or CYP3A7 or CYP2F1 or CYP2C18 or CYP2J2 or CYP4F8 or CYP1B1 or CYP2A13 or CYP4Z1 or CYP4X1 or CYP2S1 or CYP3A43 or CYP4F11 or CYP4F12
   Evidence: PMID 10337002, 12038704

40. Glutathione Transferase, EC 2.5.1.18
   Reduced Glutathione + 17Beta-Estradiol-2,3-Quinone ⇌ 2-Hydroxy-17Beta-Estradiol-1-S-Glutathione  (mitochondrion)
   Genes: GSTZ1 or MGST1 or GSTK1
   Evidence: PMID 9380738

41. Glutathione Transferase, EC 2.5.1.18
   Reduced Glutathione + 17Beta-Estradiol-2,3-Quinone ⇌ 2-Hydroxy-17Beta-Estradiol-1-S-Glutathione  (endoplasmic reticulum)
   Genes: MGST3 or MGST2 or MGST1
   Evidence: PMID 9380738

42. Glutathione Transferase, EC 2.5.1.18
   Reduced Glutathione + 17Beta-Estradiol-2,3-Quinone ⇌ 2-Hydroxy-17Beta-Estradiol-1-S-Glutathione  (peroxisome)
   Genes: GSTK1
   Evidence: PMID 9380738

43. Glutathione Transferase, EC 2.5.1.18
   Reduced Glutathione + Estrone-2,3-Quinone ⇌ 2-Hydroxyestrone-4-S-Glutathione  (mitochondrion)
   Genes: GSTZ1 or MGST1 or GSTK1
   Evidence: PMID 9380738

44. Glutathione Transferase, EC 2.5.1.18
   Reduced Glutathione + Estrone-2,3-Quinone ⇌ 2-Hydroxyestrone-4-S-Glutathione  (endoplasmic reticulum)
   Genes: MGST3 or MGST2 or MGST1
   Evidence: PMID 9380738

45. Glutathione Transferase, EC 2.5.1.18
   Reduced Glutathione + Estrone-2,3-Quinone ⇌ 2-Hydroxyestrone-4-S-Glutathione  (peroxisome)
   Genes: GSTK1
   Evidence: PMID 9380738

46. Unspecific Monooxygenase, EC 1.14.14.1
   Oxygen + H+ + NADPH + Estradiol → H2O + NADP+ + 2-Hydroxyestradiol  (cytosol)
   Evidence: PMID 9380738

47. Unspecific Monooxygenase, EC 1.14.14.1
   Oxygen + H+ + NADPH + Estradiol → H2O + NADP+ + 2-Hydroxyestradiol  (endoplasmic reticulum)
   Genes: CYP1A1 or CYP1A2 or CYP2E1 or CYP3A4 or CYP2C8 or CYP2D6 or CYP2A6 or CYP19A1 or CYP2C9 or CYP4B1 or CYP2B6 or CYP3A5 or CYP2A7 or CYP3A7 or CYP2F1 or CYP2C18 or CYP2J2 or CYP4F8 or CYP1B1 or CYP2A13 or CYP4Z1 or CYP4X1 or CYP2S1 or CYP3A43 or CYP4F11 or CYP4F12
   Evidence: PMID 9380738

48. 3Alpha-Hydroxysteroid 3-Dehydrogenase (Si-Specific), EC 1.1.1.50
   NADP+ + 5Alpha-Androstane-3Alpha,17Beta-Diol ⇌ H+ + NADPH + 17Beta-Hydroxy-5Alpha-Androstan-3-One  (cytosol)
   Evidence: PMID 10487690, 11134149

49. 3Beta-Hydroxy-Delta5-Steroid Dehydrogenase, EC 1.1.1.145
   H+ + NAD+ + Androst-5-Ene-3Beta,17Beta-Diol ⇌ NADH + 17Beta-Hydroxy-5Alpha-Androstan-3-One  (cytosol)
   Evidence: PMID 10487690, 11134149

50. Steryl-Sulfatase, EC 3.1.6.2
   H+ + 17Beta-Hydroxy-5Alpha-Androstan-3-One + Sulfate ⇌ H2O + 5Alpha-Dihydrotestosterone Sulfate  (cytosol)
   Genes: STS
   Evidence: PMID 11886493
   Note: IT - fixed proton

51. 3Beta-Hydroxy-Delta5-Steroid Dehydrogenase, EC 1.1.1.145
   H+ + NAD+ + Androst-5-Ene-3Beta,17Beta-Diol ⇌ NADH + 17Beta-Hydroxy-5Alpha-Androstan-3-One  (mitochondrion)
   Genes: HSD3B1 or HSD3B2
   Evidence: PMID 10487690, 11134149

52. 3Beta-Hydroxy-Delta5-Steroid Dehydrogenase, EC 1.1.1.145
   H+ + NAD+ + Androst-5-Ene-3Beta,17Beta-Diol ⇌ 17Beta-Hydroxy-5Alpha-Androstan-3-One + NADH  (endoplasmic reticulum)
   Genes: HSD3B1 or HSD3B2
   Evidence: PMID 10487690, 11134149

53. Steroid 17Alpha-Monooxygenase, EC 1.14.99.9
   Oxygen + H+ + NADPH + Pregnenolone → H2O + NADP+ + 17Alpha-Hydroxypregnenolone  (cytosol)
   Genes: CYP17A1
   Evidence: PMID 10406467

54. 17Alpha-Hydroxypregnenolone Acetaldehyde-Lyase, EC 4.1.2.30
   Oxygen + 2 H+ + 2 NADPH + 17Alpha-Hydroxypregnenolone → 2 H2O + 2 NADP+ + Acetaldehyde + 3Beta-Hydroxyandrost-5-En-17-One  (cytosol)
   Genes: CYP17A1
   Evidence: PMID 10406467, 9536209

55. 3Beta-Hydroxy-Delta5-Steroid Dehydrogenase, EC 1.1.1.145
   NAD+ + 3Beta-Hydroxyandrost-5-En-17-One → H+ + NADH + Androst-5-Ene-3,17-Dione  (cytosol)
   Genes: HSD3B1 or HSD3B2

56. Steroid Delta-Isomerase, EC 5.3.3.1
   H+ + NAD+ + Androst-5-Ene-3,17-Dione → NADH + Androst-4-Ene-3,17-Dione  (cytosol)
   Genes: HSD3B1 or HSD3B2
   Evidence: PMID 2243100, 9536209

57. Delta4-3-Oxosteroid 5Beta-Reductase, EC 1.3.1.3, 1.3.99.6
   H+ + NADPH + Androst-4-Ene-3,17-Dione ⇌ NADP+ + 5Alpha-Androstane-3,17-Dione  (cytosol)
   Genes: AKR1D1

58. 3 (Or 17)Alpha-Hydroxysteroid Dehydrogenase, EC 1.1.1.209, 1.1.1.213, 1.1.1.50
   H+ + NADH + 5Alpha-Androstane-3,17-Dione → NAD+ + Androsterone  (cytosol)
   Genes: AKR1C2 or AKR1C1 or AKR1C3 or AKR1C4

59. Steryl-Sulfatase, EC 3.1.6.2
   H+ + Androsterone + Sulfate ⇌ H2O + Androsterone Sulfate  (cytosol)
   Genes: STS
   Evidence: PMID 2969800
   Note: IT - fixed proton

60. 3 (Or 17)Alpha-Hydroxysteroid Dehydrogenase, EC 1.1.1.209, 1.1.1.213, 1.1.1.50
   H+ + NADPH + 5Alpha-Androstane-3,17-Dione → NADP+ + Androsterone  (cytosol)
   Genes: AKR1C2 or AKR1C1 or AKR1C3 or AKR1C4

61. Alcohol Sulfotransferase, EC 2.8.2.2
   3'-Phosphoadenylyl Sulfate + 17Alpha-Hydroxypregnenolone → H+ + Adenosine 3,5-Bismonophosphate + 17Alpha-Hydroxypregnenolone Sulfate  (cytosol)
   Genes: SULT2B1
   Evidence: PMID 1606923, 10049998

62. 3Beta-Hydroxy-Delta5-Steroid Dehydrogenase, EC 1.1.1.145
   NAD+ + 17Alpha-Hydroxypregnenolone → H+ + NADH + Pregn-5-Ene-3,20-Dione-17-Ol  (cytosol)
   Genes: HSD3B1 or HSD3B2
   Evidence: PMID 2243100, 2770297, 1944309, 12832414

63. Steroid Delta-Isomerase, EC 5.3.3.1
   Pregn-5-Ene-3,20-Dione-17-Ol → 17Alpha-Hydroxyprogesterone  (cytosol)
   Genes: HSD3B1 or HSD3B2
   Evidence: PMID 2243100

64. 3Beta-Hydroxy-Delta5-Steroid Dehydrogenase, EC 1.1.1.145
   NAD+ + 3Beta-Hydroxyandrost-5-En-17-One → H+ + NADH + Androst-5-Ene-3,17-Dione  (endoplasmic reticulum)
   Genes: HSD3B1 or HSD3B2

65. Steroid Delta-Isomerase, EC 5.3.3.1
   H+ + NAD+ + Androst-5-Ene-3,17-Dione → NADH + Androst-4-Ene-3,17-Dione  (endoplasmic reticulum)
   Genes: HSD3B1 or HSD3B2
   Evidence: PMID 2243100, 9536209

66. 3-Oxo-5Alpha-Steroid 4-Dehydrogenase (NADP+), EC 1.3.1.22
   H+ + NADPH + Testosterone → NADP+ + 17Beta-Hydroxy-5Alpha-Androstan-3-One  (cytosol)
   Genes: SRD5A2 or SRD5A3 or SRD5A1
   Evidence: PMID 2339109, 1944596, 9208814, 17986282, 9536209

67. Unspecific Monooxygenase, EC 1.14.14.1
   Oxygen + 2 H+ + Testosterone → H2O + W Hydroxy Testosterone  (cytosol)
   Genes: CYP3A43 or CYP2D6 or CYP3A5 or CYP2C18 or CYP2E1 or CYP2J2 or CYP19A1 or CYP1B1 or CYP2C9 or CYP2C8 or CYP1A1 or CYP1A2 or CYP4B1 or CYP2U1 or CYP3A4 or CYP3A7 or CYP2C19 or CYP2S1 or CYP4F11 or CYP4Z1 or CYP4F12 or CYP4X1 or CYP4F8 or CYP2B6 or CYP2F1 or CYP2A13 or CYP2A7 or CYP2A6

68. Peroxidase, EC 1.11.1.7, 1.11.1.8, 1.11.2.2
   2 H2O + 17Beta-Estradiol-3,4-Semiquinone ⇌ Hydrogen Peroxide + 4-Hydroxyestradiol  (lysosome)
   Genes: MPO or TPO or PRDX6 or LPO or EPX

Genes: CYP3A4, GSTZ1, MGST1, GSTK1, MGST3, MGST2, CYP1A1, CYP1A2, CYP2E1, CYP2C8, CYP2D6, CYP2A6, CYP19A1, CYP2C9, CYP4B1, CYP2B6, CYP3A5, CYP2A7, CYP3A7, CYP2F1, CYP2C18, CYP2J2, CYP4F8, CYP1B1, CYP2A13, CYP4Z1, CYP4X1, CYP2S1, CYP3A43, CYP4F11, CYP4F12, HSD3B1, HSD3B2, STS, CYP17A1, SULT2B1, SRD5A2, SRD5A3, SRD5A1, AKR1D1, AKR1C2, AKR1C1, AKR1C3, AKR1C4, CYP2U1, CYP2C19, MPO, TPO, PRDX6, LPO, EPX